One subsystem of Achromobacter xylosoxidans GCA_003293615.1 (cristalzucsd/Achromobacter_xylosoxidans), a genome-scale metabolic model of Achromobacter xylosoxidans: 35 reactions and 32 genes.
The model file names no subsystems; reactions are grouped by the subsystem or pathway that their identifiers have in BiGG, VMH, KEGG or MetaCyc, so a group may be only a fragment of its pathway.

1. Acetylornithine deacetylase, EC 3.5.1.16, 3.5.1.14
   N2-Acetyl-L-ornithine + H2O → Acetate + Ornithine  (cytoplasm)
   Genes: G_AXA75103__46__1 or G_AXA75535__46__1

2. Ornithine carbamoyltransferase, EC 2.1.3.3
   Carbamoyl phosphate + Ornithine ⇌ L-Citrulline + H+ + Phosphate  (cytoplasm)
   Genes: G_AXA80223__46__1

3. Argininosuccinate synthase, EC 6.3.4.5
   L-Citrulline + L-Aspartate + ATP → H+ + N(omega)-(L-Arginino)succinate + Diphosphate + AMP  (cytoplasm)
   Genes: G_AXA76575__46__1

4. Argininosuccinate lyase, EC 4.3.2.1
   N(omega)-(L-Arginino)succinate ⇌ L-Arginine + Fumarate  (cytoplasm)
   Genes: G_AXA77347__46__1 or G_AXA77194__46__1

5. Arginine decarboxylase, EC 4.1.1.19
   H+ + L-Arginine → Agmatine + CO2  (cytoplasm)
   Genes: G_AXA79845__46__1

6. Agmatinase, EC 3.5.3.11
   H2O + Agmatine → Urea + Putrescine  (cytoplasm)
   Genes: G_AXA75251__46__1

7. Putrescine Transaminase, EC 2.6.1.29, 2.6.1.82
   2-Oxoglutarate + Putrescine → 4-Aminobutanal + L-Glutamate  (cytoplasm)
   Genes: G_AXA76581__46__1

8. Aminobutyraldehyde dehydrogenase, EC 1.2.1.19, 1.2.1.3, 1.2.1.-
   4-Aminobutanal + Nicotinamide adenine dinucleotide + H2O → 2 H+ + 4-Aminobutanoate + Nicotinamide adenine dinucleotide - reduced  (cytoplasm)
   Genes: G_AXA76637__46__1

9. 4-aminobutyrate transaminase, EC 2.6.1.19
   2-Oxoglutarate + 4-Aminobutanoate → L-Glutamate + Succinic semialdehyde  (cytoplasm)
   Genes: G_AXA78935__46__1

10. Acetylornithine transaminase, EC 2.6.1.11
   2-Oxoglutarate + N2-Acetyl-L-ornithine ⇌ N-Acetyl-L-glutamate 5-semialdehyde + L-Glutamate  (cytoplasm)
   Genes: G_AXA75059__46__1 or G_AXA76581__46__1

11. N-acetyl-g-glutamyl-phosphate reductase, EC 1.2.1.38
   N-Acetyl-L-glutamate 5-semialdehyde + Phosphate + Nicotinamide adenine dinucleotide phosphate ⇌ H+ + Nicotinamide adenine dinucleotide phosphate - reduced + N-Acetyl-L-glutamyl 5-phosphate  (cytoplasm)
   Genes: G_AXA75631__46__1 or G_AXA80343__46__1 or G_AXA80343__46__1

12. N-acetylglutamate synthase, EC 2.3.1.1
   Acetyl-CoA + L-Glutamate → H+ + N-Acetyl-L-glutamate + Coenzyme A  (cytoplasm)
   Genes: G_AXA76601__46__1 or G_AXA76601__46__1

13. Acetylglutamate kinase, EC 2.7.2.8
   ATP + N-Acetyl-L-glutamate → ADP + N-Acetyl-L-glutamyl 5-phosphate  (cytoplasm)
   Genes: G_AXA76892__46__1

14. Glutamate 5-kinase, EC 2.7.2.11
   ATP + L-Glutamate → ADP + L-Glutamate 5-phosphate  (cytoplasm)
   Genes: G_AXA76969__46__1

15. Glutamate-5-semialdehyde dehydrogenase, EC 1.2.1.41
   H+ + Nicotinamide adenine dinucleotide phosphate - reduced + L-Glutamate 5-phosphate → Phosphate + Nicotinamide adenine dinucleotide phosphate + L-Glutamate 5-semialdehyde  (cytoplasm)
   Genes: G_AXA79247__46__1

16. L-glutamate 5-semialdehyde dehydratase (spontaneous)
   L-Glutamate 5-semialdehyde → H+ + 1-Pyrroline-5-carboxylate + H2O  (cytoplasm)
   Genes: none (spontaneous)

17. Pyrroline-5-carboxylate reductase, EC 1.5.1.2
   2 H+ + 1-Pyrroline-5-carboxylate + Nicotinamide adenine dinucleotide phosphate - reduced → Nicotinamide adenine dinucleotide phosphate + L-Proline  (cytoplasm)
   Genes: G_AXA77708__46__1 or G_AXA77085__46__1

18. Proline dehydrogenase (q8)
   Ubiquinone-8 + L-Proline → H+ + Ubiquinol-8 + 1-Pyrroline-5-carboxylate  (cytoplasm)
   Genes: G_AXA78573__46__1

19. 1-pyrroline-5-carboxylate dehydrogenase, EC 1.5.1.12, 1.2.1.88
   Nicotinamide adenine dinucleotide + 1-Pyrroline-5-carboxylate + 2 H2O → H+ + L-Glutamate + Nicotinamide adenine dinucleotide - reduced  (cytoplasm)
   Genes: G_AXA78573__46__1

20. Succinate-semialdehyde dehydrogenase (NAD), EC 1.2.1.16, 1.2.1.24
   Nicotinamide adenine dinucleotide + H2O + Succinic semialdehyde → 2 H+ + Succinate + Nicotinamide adenine dinucleotide - reduced  (cytoplasm)
   Genes: G_AXA78936__46__1

21. Succinate-semialdehyde dehydrogenase (NADP), EC 1.2.1.79, 1.2.1.16
   Nicotinamide adenine dinucleotide phosphate + H2O + Succinic semialdehyde → 2 H+ + Succinate + Nicotinamide adenine dinucleotide phosphate - reduced  (cytoplasm)
   Genes: G_AXA78936__46__1

22. Gamma-hydroxybutyrate dehydrogenase (NADH), EC 1.1.1.61
   H+ + Nicotinamide adenine dinucleotide - reduced + Succinic semialdehyde ⇌ Gamma-hydroxybutyrate + Nicotinamide adenine dinucleotide  (cytoplasm)
   Genes: G_AXA77500__46__1

23. Spermidine synthase, EC 2.5.1.16
   S-Adenosylmethioninamine + Putrescine → H+ + 5-Methylthioadenosine + Spermidine  (cytoplasm)
   Genes: G_AXA79200__46__1

24. Spermidine acetyltransferase, EC 2.3.1.57
   Acetyl-CoA + Spermidine → H+ + N1-Acetylspermidine + Coenzyme A  (cytoplasm)
   Genes: G_AXA77335__46__1

25. Spermidine acetyltransferase (N8), EC 2.6.1.29, 2.3.1.57
   Acetyl-CoA + Spermidine → H+ + N8-Acetylspermidine + Coenzyme A  (cytoplasm)
   Genes: G_AXA77335__46__1

26. Glutathionylspermidine synthetase, EC 6.3.1.8, 6.3.1.9
   Reduced glutathione + ATP + Spermidine → H+ + ADP + Phosphate + Glutathionylspermidine  (cytoplasm)
   Genes: G_AXA75482__46__1

27. Glutathionylspermidine amidase, EC 3.5.1.-, 3.5.1.78
   Glutathionylspermidine + H2O → Reduced glutathione + Spermidine  (cytoplasm)
   Genes: G_AXA75482__46__1

28. Ornithine Decarboxylase, EC 4.1.1.17
   H+ + Ornithine → Putrescine + CO2  (cytoplasm)
   Genes: G_AXA79845__46__1

29. Succinylornithine transaminase, EC 2.6.1.81
   2-Oxoglutarate + N2-Succinyl-L-ornithine → N2-Succinyl-L-glutamate 5-semialdehyde + L-Glutamate  (cytoplasm)
   Genes: G_AXA75059__46__1

30. Succinylglutamic semialdehyde dehydrogenase, EC 1.2.1.71
   N2-Succinyl-L-glutamate 5-semialdehyde + Nicotinamide adenine dinucleotide + H2O → 2 H+ + N2-Succinyl-L-glutamate + Nicotinamide adenine dinucleotide - reduced  (cytoplasm)
   Genes: G_AXA75288__46__1

31. Carbamoyl-phosphate synthase (glutamine-hydrolysing), EC 6.3.5.5
   2 ATP + L-Glutamine + Bicarbonate + H2O → 2 H+ + 2 ADP + Phosphate + L-Glutamate + Carbamoyl phosphate  (cytoplasm)
   Genes: G_AXA79327__46__1 and G_AXA80468__46__1

32. Arginine decarboxylase, EC 4.1.1.19
   H+ + L-Arginine → Agmatine + CO2  (periplasm)
   Genes: G_AXA79845__46__1

33. Aminopeptidase (pro-gly)
   L-Prolinylglycine + H2O → Glycine + L-Proline  (cytoplasm)
   Genes: G_AXA76500__46__1 or G_AXA76226__46__1

34. Adenosylmethionine decarboxylase, EC 4.1.1.50
   H+ + S-Adenosyl-L-methionine → S-Adenosylmethioninamine + CO2  (cytoplasm)
   Genes: G_AXA79196__46__1

35. Aminopropylcadaverine synthase, EC 2.5.1.16
   1,5-Diaminopentane + S-Adenosylmethioninamine → H+ + 5-Methylthioadenosine + N-3-aminopropyl-1,5-diaminopentane  (cytoplasm)
   Genes: G_AXA79200__46__1

Subsystem: Arginine and proline metabolism